Pathway: Fatty acid degradation - Helicobacter pylori Aklavik86
KEGG pathway hpyk00071
Organism: Helicobacter pylori Aklavik86 (Prokaryotes > Bacteria > Campylobacterota > Helicobacter)
Derived from the reference map by orthology, which does not show that the pathway is active here.
Class: Metabolism > Lipid metabolism

Reactions:
- 3-Oxohexanoyl-CoA <=> Butanoyl-CoA + Acetyl-CoA. Acetyl-CoA + Butanoyl-CoA <=> CoA + 3-Oxohexanoyl-CoA (R01177, EC 2.3.1.9). Catalysed by acetyl-CoA C-acetyltransferase: HPAKL86_03635.
- Acetoacetyl-CoA <=> Acetyl-CoA. 2 Acetyl-CoA <=> CoA + Acetoacetyl-CoA (R00238, EC 2.3.1.9). Catalysed by acetyl-CoA C-acetyltransferase: HPAKL86_03635.
